lista-GEM (LabFisUFV/lista-GEM): Pentose and glucuronate interconversions
Organism: an organism or community that the file does not name
18 reactions and 38 genes.
The model file names no subsystems; reactions are grouped by the subsystem or pathway that their identifiers have in BiGG, VMH, KEGG or MetaCyc, so a group may be only a fragment of its pathway.

1. alcohol dehydrogenase (glycerol, NADP), EC 1.1.1.-, 1.1.1.21
   D-glyceraldehyde + H+ + NADPH → glycerol + NADP(+)  (cytoplasm)
   Genes: ODQ68886.1 or ODQ69053.1 or ODQ70211.1 or ODQ70901.1 or ODQ71493.1 or ODQ71580.1 or ODQ73518.1 or ODQ74579.1 or ODQ75295.1 or ODQ76080.1
   Note: Included by getModelFromHomology

2. L-xylulose reductase, EC 1.1.1.10
   L-xylulose + H+ + NADPH ⇌ NADP(+) + xylitol  (cytoplasm)
   Genes: ODQ69230.1 or ODQ70326.1 or ODQ72610.1 or ODQ73330.1 or ODQ73403.1 or ODQ75723.1 or ODQ76828.1
   Note: Included by getModelFromHomology

3. xylitol dehydrogenase (D-xyulose-forming), EC 1.1.1.9
   NAD + xylitol → D-xylulose + H+ + NADH  (cytoplasm)
   Genes: ODQ68872.1 or ODQ69370.1 or ODQ70709.1 or ODQ72102.1 or ODQ72335.1 or ODQ76829.1
   Note: Included by getModelFromHomology

4. xylulokinase, EC 2.7.1.17
   ATP + D-xylulose → ADP + D-xylulose 5-phosphate + H+  (cytoplasm)
   Genes: ODQ69552.1
   Note: Identified from homology to Yarrowia lipolytica

5. ribulose 5-phosphate 3-epimerase, EC 5.1.3.1
   D-ribulose 5-phosphate ⇌ D-xylulose 5-phosphate  (cytoplasm)
   Genes: ODQ69509.1
   Note: Included by getModelFromHomology

6. aldehyde dehydrogenase (2-methylbutanol, NADP), EC 1.1.1.-, 1.1.1.2
   2-methylbutanal + H+ + NADPH → 2-methylbutanol + NADP(+)  (cytoplasm)
   Genes: ODQ68886.1 or ODQ69053.1 or ODQ69668.1 or ODQ70211.1 or ODQ70217.1 or ODQ70557.1 or ODQ70901.1 or ODQ71050.1 or ODQ71243.1 or ODQ71493.1 or ODQ71580.1 or ODQ72826.1 or ODQ73518.1 or ODQ74579.1 or ODQ75295.1 or ODQ76080.1
   Note: Included by getModelFromHomology

7. aldehyde dehydrogenase (2-phenylethanol, NADP), EC 1.1.1.2
   H+ + NADPH + phenylacetaldehyde → 2-phenylethanol + NADP(+)  (cytoplasm)
   Genes: ODQ69668.1 or ODQ70217.1 or ODQ70557.1 or ODQ71050.1 or ODQ71243.1 or ODQ72826.1
   Note: Included by getModelFromHomology

8. aldehyde dehydrogenase (isoamyl alcohol, NADP), EC 1.1.1.2
   3-methylbutanal + H+ + NADPH → isoamylol + NADP(+)  (cytoplasm)
   Genes: ODQ69668.1 or ODQ70217.1 or ODQ70557.1 or ODQ71050.1 or ODQ71243.1 or ODQ72826.1
   Note: Included by getModelFromHomology

9. aldehyde dehydrogenase (isobutyl alcohol, NADP), EC 1.1.1.2
   H+ + isobutyraldehyde + NADPH → isobutanol + NADP(+)  (cytoplasm)
   Genes: ODQ69668.1 or ODQ70217.1 or ODQ70557.1 or ODQ71050.1 or ODQ71243.1 or ODQ72826.1
   Note: Included by getModelFromHomology

10. arabinose reductase, EC 1.1.1.-, 1.1.1.21
   H+ + L-arabinose + NADPH → L-arabinitol + NADP(+)  (cytoplasm)
   Genes: ODQ69020.1 or ODQ69053.1 or ODQ69331.1 or ODQ70211.1 or ODQ70901.1 or ODQ71493.1 or ODQ71580.1 or ODQ73518.1 or ODQ74579.1 or ODQ75295.1 or ODQ76080.1
   Note: Included by getModelFromHomology

11. arabinitol 4-dehydrogenase, EC 1.1.1.12
   L-arabinitol + NAD ⇌ L-xylulose + H+ + NADH  (cytoplasm)
   Genes: ODQ68872.1 or ODQ69370.1 or ODQ70709.1 or ODQ71789.1 or ODQ72102.1 or ODQ72335.1 or ODQ76829.1
   Note: Included by getModelFromHomology

12. D-sorbitol dehydrogenase (D-fructose producing), EC 1.1.1.14
   D-glucitol + NAD → D-fructose + H+ + NADH  (cytoplasm)
   Genes: ODQ68872.1 or ODQ69370.1 or ODQ70709.1 or ODQ71789.1 or ODQ72102.1 or ODQ72335.1 or ODQ76829.1
   Note: Included by getModelFromHomology

13. L-lactaldehyde:NADP+ 1-oxidoreductase, EC 1.1.1.-, 1.1.1.21, 1.1.1.265, 1.1.1.283
   H+ + methylglyoxal + NADPH → (S)-lactaldehyde + NADP(+)  (cytoplasm)
   Genes: ODQ68886.1 or ODQ69053.1 or ODQ69632.1 or ODQ70211.1 or ODQ70901.1 or ODQ71493.1 or ODQ71580.1 or ODQ73518.1 or ODQ74579.1 or ODQ75295.1 or ODQ76080.1 or ODQ76344.1
   Note: Included by getModelFromHomology

14. L-sorbitol dehydrogenase (L-sorbose-producing), EC 1.1.1.14
   L-glucitol + NAD → H+ + L-sorbose + NADH  (cytoplasm)
   Genes: ODQ68872.1 or ODQ69370.1 or ODQ70709.1 or ODQ72102.1 or ODQ72335.1 or ODQ76829.1
   Note: Included by getModelFromHomology

15. UTP-glucose-1-phosphate uridylyltransferase, EC 2.7.7.9
   D-glucose 1-phosphate + H+ + UTP ⇌ diphosphate + UDP-D-glucose  (cytoplasm)
   Genes: ODQ75666.1
   Note: Included by getModelFromHomology

16. UDP-glucose:NAD+ 6-oxidoreductase, EC 1.1.1.22
   H2O + 2 NAD + UDP-D-glucose ⇌ UDP-D-glucuronate + 3 H+ + 2 NADH  (cytoplasm)
   Genes: ODQ74900.1
   Note: Included by getModelFromHomology

17. xylose reductase, EC 1.1.1.-, 1.1.1.21
   D-xylose + H+ + NADPH → NADP(+) + xylitol  (cytoplasm)
   Genes: ODQ68886.1 or ODQ70211.1 or ODQ70901.1 or ODQ71493.1 or ODQ73518.1 or ODQ75295.1 or ODQ76080.1
   Note: Included by getModelFromHomology

18. erythrose reductase, EC 1.1.1.21
   erythrose + H+ + NADH ⇌ erythritol + NAD  (cytoplasm)
   Genes: ODQ68886.1 or ODQ69053.1 or ODQ69331.1 or ODQ70211.1 or ODQ70901.1 or ODQ71493.1 or ODQ71580.1 or ODQ73518.1 or ODQ74579.1 or ODQ75295.1 or ODQ76080.1
   Note: Included by getModelFromHomology

Genes: ODQ68886.1, ODQ69053.1, ODQ70211.1, ODQ70901.1, ODQ71493.1, ODQ71580.1, ODQ73518.1, ODQ74579.1, ODQ75295.1, ODQ76080.1, ODQ69668.1, ODQ70217.1, ODQ70557.1, ODQ71050.1, ODQ71243.1, ODQ72826.1, ODQ69020.1, ODQ69331.1, ODQ68872.1, ODQ69370.1, ODQ70709.1, ODQ71789.1, ODQ72102.1, ODQ72335.1, ODQ76829.1, ODQ69632.1, ODQ76344.1, ODQ69509.1, ODQ75666.1, ODQ69552.1, ODQ69230.1, ODQ70326.1, ODQ72610.1, ODQ73330.1, ODQ73403.1, ODQ75723.1, ODQ76828.1, ODQ74900.1